Streptomycin biosynthesis in Lacticaseibacillus casei
Subsystem of Lactobacillus casei strain HZ-1 (Tjmoutinho/Lactobacillus), a genome-scale metabolic model of Lacticaseibacillus casei. It holds 7 reactions and 9 genes.
The model file names no subsystems; reactions are grouped by the subsystem or pathway that their identifiers have in BiGG, VMH, KEGG or MetaCyc, so a group may be only a fragment of its pathway.

1. dTTP:alpha-D-glucose-1-phosphate thymidylyltransferase (rxn01675_c), EC 2.7.7.24
   Glucose-1-phosphate + TTP <-> PPi + dTDPglucose  (cytosol)
   Genes: 1582__SBML_DOTYSBML_DOT__peg_._2475

2. dTDPglucose 4,6-hydro-lyase (rxn01997_c), EC 4.2.1.46
   dTDPglucose -> H2O + dTDP-4-oxo-6-deoxy-D-glucose  (cytosol)
   Genes: 1582__SBML_DOTYSBML_DOT__peg_._1021 or 1582__SBML_DOTYSBML_DOT__peg_._14 or 1582__SBML_DOTYSBML_DOT__peg_._2473

3. dTDP-4-dehydro-6-deoxy-D-glucose 3,5-epimerase (rxn02000_c), EC 5.1.3.13
   dTDP-4-oxo-6-deoxy-D-glucose <-> dTDP-4-oxo-L-rhamnose  (cytosol)
   Genes: 1582__SBML_DOTYSBML_DOT__peg_._2474

4. dTDP-6-deoxy-L-mannose:NADP+ 4-oxidoreductase (rxn02003_c), EC 1.1.1.133
   NADP + dTDP-rhamnose <-> NADPH + H+ + dTDP-4-oxo-L-rhamnose  (cytosol)
   Genes: 1582__SBML_DOTYSBML_DOT__peg_._2472 or 1582__SBML_DOTYSBML_DOT__peg_._2472

5. 1D-myo-Inositol 3-phosphate phosphohydrolase (rxn00883_c), EC 3.1.3.25
   H2O + Inositol 3-phosphate -> Phosphate + L-Inositol  (cytosol)
   Genes: 1582__SBML_DOTYSBML_DOT__peg_._1518

6. ATP:streptomycin 6-phosphotransferase (rxn01593_c), EC 2.7.1.72
   ATP + Streptomycin <-> ADP + Streptomycin 6-phosphate  (cytosol)
   Genes: 1582__SBML_DOTYSBML_DOT__peg_._227

7. ATP:D-glucose 6-phosphotransferase (rxn00216_c), EC 2.7.1.1, 2.7.1.2
   ATP + D-Glucose <-> ADP + H+ + D-glucose-6-phosphate  (cytosol)
   Genes: 1582__SBML_DOTYSBML_DOT__peg_._1609